Histidine metabolism in Bacteroides sp D20
Subsystem of AGORA2 Bacteroides sp D20, a genome-scale metabolic model of Bacteroides sp D20, version 2.01. It holds 14 reactions and 14 genes.

1. ATP phosphoribosyltransferase, EC 2.4.2.17
   ATP + 5-Phospho-alpha-D-ribose 1-diphosphate -> Diphosphate + 1-(5-Phosphoribosyl)-ATP  (cytosol)
   Genes: 585543.3.2711_1.peg

2. phosphoribosyl-ATP pyrophosphatase, EC 3.6.1.31
   H2O + 1-(5-Phosphoribosyl)-ATP -> H+ + Diphosphate + 1-(5-Phosphoribosyl)-AMP  (cytosol)
   Genes: 585543.3.2879_5_4.peg

3. phosphoribosyl-AMP cyclohydrolase, EC 3.5.4.19
   H2O + 1-(5-Phosphoribosyl)-AMP -> 1-(5-Phosphoribosyl)-5-[(5-phosphoribosylamino)methylideneamino]imidazole-4-carboxamide  (cytosol)
   Genes: 585543.3.2879_5_4.peg

4. 1-(5-phosphoribosyl)-5-[(5-phosphoribosylamino)methylideneamino)imidazole-4-carboxamide isomerase, EC 5.3.1.16
   1-(5-Phosphoribosyl)-5-[(5-phosphoribosylamino)methylideneamino]imidazole-4-carboxamide <-> 5-[(5-phospho-1-deoxyribulos-1-ylamino)methylideneamino]-1-(5-phosphoribosyl)imidazole-4-carboxamide  (cytosol)
   Genes: 585543.3.2877_6.peg

5. Imidazole-glycerol-3-phosphate synthase, EC 2.4.2.-
   L-glutamine + 5-[(5-phospho-1-deoxyribulos-1-ylamino)methylideneamino]-1-(5-phosphoribosyl)imidazole-4-carboxamide -> 5-Amino-1-(5-Phospho-D-ribosyl)imidazole-4-carboxamide + D-erythro-1-(Imidazol-4-yl)glycerol 3-phosphate + L-glutamate + H+  (cytosol)
   Genes: 585543.3.2876_7.peg

6. imidazoleglycerol-phosphate dehydratase, EC 4.2.1.19
   D-erythro-1-(Imidazol-4-yl)glycerol 3-phosphate -> H2O + 3-(Imidazol-4-yl)-2-oxopropyl phosphate  (cytosol)
   Genes: 585543.3.2714_11_8.peg

7. Histidinol-phosphate aminotransferase (EC 2.6.1.9)
   2-Oxoglutarate + L-Histidinol phosphate <-> L-glutamate + 3-(Imidazol-4-yl)-2-oxopropyl phosphate  (cytosol)
   Genes: 585543.3.1853_9.peg or 585543.3.2713_9.peg

8. histidinol-phosphatase, EC 3.1.3.15
   H2O + L-Histidinol phosphate -> L-Histidinol + phosphate  (cytosol)
   Genes: 585543.3.2714_11_8.peg or 585543.3.273_11.peg or 585543.3.915_11.peg

9. histidinol dehydrogenase, EC 1.1.1.23
   H2O + L-Histidinol + 2 NAD+ -> 3 H+ + L-histidine + 2 NADH  (cytosol)
   Genes: 585543.3.2712_15.peg

10. Histidase, EC 4.3.1.3
   L-histidine -> Ammonium + Urocanate  (cytosol)
   Genes: 585543.3.peg.1204

11. Urocanase, EC 4.2.1.49
   H2O + Urocanate -> 4-Imidazolone-5-propanoate  (cytosol)
   Genes: 585543.3.peg.1208

12. Imidazolonepropionase, EC 3.5.2.7
   4-Imidazolone-5-propanoate + H2O -> N-Formimidoyl-L-glutamate + H+  (cytosol)
   Genes: 585543.3.peg.1206

13. L-histidinol:NAD+ oxidoreductase
   L-Histidinol + NAD+ <-> H+ + L-Histidinal + NADH  (cytosol)
   Genes: 585543.3.peg.2712

14. L-histidinal:NAD+ oxidoreductase
   H2O + L-Histidinal + NAD+ -> 2 H+ + L-histidine + NADH  (cytosol)
   Genes: 585543.3.peg.2712